One subsystem of 1170318.3 (emmamglass/ProbioticsAndWomensHealth), a genome-scale metabolic model of Cutibacterium avidum 44067: 11 reactions and 7 genes.
The model file names no subsystems; reactions are grouped by the subsystem or pathway that their identifiers have in BiGG, VMH, KEGG or MetaCyc, so a group may be only a fragment of its pathway.
Gene identifiers with a prefix, such as lagg:B0E33_10030, appear to be sequence matches in KEGG and can belong to other species.

1. Indole Acetamide Hydrolase, EC 3.5.1.4
   Indole-3-acetamide + H2O -> Indoleacetate + NH3  (cytosol)
   Genes: lagg:B0E33_10030 or bsed:DN745_04490

2. 2-Oxoadipate Dehydrogenase Complex, EC 1.2.4.2, 1.8.1.4, 2.3.1.61
   2-Oxoadipate + NAD + CoA <-> Glutaryl-CoA + NADH + CO2  (cytosol)
   Genes: pac:PPA1261

3. Hydorogen-peroxide:hydrogen-peroxide oxidoreductase, EC 1.11.1.21, 1.11.1.6
   2 3-Hydroxyanthranilate + 4 O2 -> 2 O2- + Cinnavalininate + 2 H2O2 + 2 H+  (cytosol)
   Genes: pra:PALO_10120

4. Arylformamidase, EC 3.5.1.9
   N-Formylkynurenine + H2O <-> L-Kynurenine + Formate + H+  (cytosol)
   Genes: vam:C4F17_10770

5. Aryl-formylamine amidohydrolase, EC 3.5.1.9
   5-Hydroxy-N-formylkynurenine + H2O <-> 5-Hydroxykynurenine + Formate + H+  (cytosol)
   Genes: vam:C4F17_10770

6. N-Formylanthranilate amidohydrolase, EC 3.5.1.9
   Formylanthranilate + H2O <-> Formate + H+ + Anthranilate  (cytosol)
   Genes: vam:C4F17_10770

7. Acetyl-CoA:aralkylamine N-acetyltransferase, EC 2.3.1.87
   Serotonin + Acetyl-CoA -> N-Acetylserotonin + CoA + H+  (cytosol)
   Genes: smaf:D781_3274

8. Tryptamine:Oxygen Oxidoreductase(Deaminating), EC 1.4.3.22, 1.4.3.4, 1.4.3.6
   Tryptamine + H2O + O2 -> Indoleacetaldehyde + NH3 + H2O2  (cytosol)
   Genes: pra:PALO_09275

9. Serotonin Oxidase, EC 1.4.3.4
   H2O + O2 + Serotonin -> 5-Hydroxyindoleacetaldehyde + NH3 + H2O2  (cytosol)
   Genes: pra:PALO_09275

10. 3-Hydroxykynurenamine:Oxygen Oxidoreductase(Deaminating)(Flavin-Containing), EC 1.4.3.4
   3-Hydroxykynurenamine + O2 -> Quinoline-4,8-diol + NH3 + H2O2  (cytosol)
   Genes: pra:PALO_09275

11. 5-Hydroxykynurenamine:Oxygen Oxidoreductase(Deaminating)(Flavin-Containing), EC 1.4.3.4
   5-Hydroxykynurenamine + O2 -> Quinoline-4,6-diol + NH3 + H2O2  (cytosol)
   Genes: pra:PALO_09275

Subsystem: Tryptophan metabolism